A KEGG organism pathway
Organism: Riemerella anatipestifer CH3 (Prokaryotes > Bacteria > Bacteroidota > Riemerella) (part 5 of 5)
The steps and any description are KEGG's general ones. This genome's genes are matched to them by orthology.

[Further reactions]
2-Polyprenyl-6-methoxy-1,4-benzoquinone <=> 2-Polyprenyl-3-methyl-6-methoxy-1,4-benzoquinone. 2-Polyprenyl-6-methoxy-1,4-benzoquinone + S-Adenosyl-L-methionine <=> 2-Polyprenyl-3-methyl-6-methoxy-1,4-benzoquinone + S-Adenosyl-L-homocysteine (R08774). Catalysed by demethylmenaquinone methyltransferase / 2-methoxy-6-polyprenyl-1,4-benzoquinol methylase: M949_0286.
meso-2,6-Diaminoheptanedioate <=> UDP-N-acetylmuramoyl-L-alanyl-gamma-D-glutamyl-meso-2,6-diaminopimelate. ATP + UDP-N-acetylmuramoyl-L-alanyl-D-glutamate + meso-2,6-Diaminoheptanedioate <=> ADP + Orthophosphate + UDP-N-acetylmuramoyl-L-alanyl-gamma-D-glutamyl-meso-2,6-diaminopimelate (R02788, EC 6.3.2.13). Catalysed by UDP-N-acetylmuramoyl-L-alanyl-D-glutamate--2,6-diaminopimelate ligase: M949_1310.
UDP-N-acetylmuramoyl-L-alanyl-gamma-D-glutamyl-meso-2,6-diaminopimelate <=> UDP-N-acetylmuramoyl-L-alanyl-D-glutamyl-6-carboxy-L-lysyl-D-alanyl-D-alanine. ATP + UDP-N-acetylmuramoyl-L-alanyl-gamma-D-glutamyl-meso-2,6-diaminopimelate + D-Alanyl-D-alanine <=> ADP + Orthophosphate + UDP-N-acetylmuramoyl-L-alanyl-D-glutamyl-6-carboxy-L-lysyl-D-alanyl-D-alanine (R04617, EC 6.3.2.10). Catalysed by Alr-MurF fusion protein: M949_1179; UDP-N-acetylmuramoyl-tripeptide--D-alanyl-D-alanine ligase: M949_0244.
UDP-N-acetylmuramoyl-L-alanyl-D-glutamyl-6-carboxy-L-lysyl-D-alanyl-D-alanine <=> Undecaprenyl-diphospho-N-acetylmuramoyl-L-alanyl-D-glutamyl-meso-2,6-diaminopimeloyl-D-alanyl-D-alanine. UDP-N-acetylmuramoyl-L-alanyl-D-glutamyl-6-carboxy-L-lysyl-D-alanyl-D-alanine + di-trans,poly-cis-Undecaprenyl phosphate <=> UMP + Undecaprenyl-diphospho-N-acetylmuramoyl-L-alanyl-D-glutamyl-meso-2,6-diaminopimeloyl-D-alanyl-D-alanine (R05630, EC 2.7.8.13). Catalysed by phospho-N-acetylmuramoyl-pentapeptide-transferase: M949_1311.
Undecaprenyl-diphospho-N-acetylmuramoyl-L-alanyl-D-glutamyl-meso-2,6-diaminopimeloyl-D-alanyl-D-alanine <=> Undecaprenyl-diphospho-N-acetylmuramoyl-(N-acetylglucosamine)-L-alanyl-D-glutamyl-meso-2,6-diaminopimeloyl-D-alanyl-D-alanine. Undecaprenyl-diphospho-N-acetylmuramoyl-L-alanyl-D-glutamyl-meso-2,6-diaminopimeloyl-D-alanyl-D-alanine + UDP-N-acetyl-alpha-D-glucosamine <=> Undecaprenyl-diphospho-N-acetylmuramoyl-(N-acetylglucosamine)-L-alanyl-D-glutamyl-meso-2,6-diaminopimeloyl-D-alanyl-D-alanine + UDP (R05032, EC 2.4.1.227). Catalysed by UDP-N-acetylglucosamine--N-acetylmuramyl-(pentapeptide) pyrophosphoryl-undecaprenol N-acetylglucosamine transferase: M949_1314.
Cellulose <=> Cellodextrin. Cellulose + H2O <=> Cellulose + Cellodextrin (R11307, EC 3.2.1.4). Catalysed by endoglucanase: M949_0475.
Cellodextrin <=> Cellobiose (R11308, EC 3.2.1.4). Catalysed by endoglucanase: M949_0475.
D-Glucuronolactone <=> D-Glucarate. D-Glucuronolactone + NAD+ + 2 H2O <=> D-Glucarate + NADH + H+ (R02957, EC 1.2.1.3). Catalysed by aldehyde dehydrogenase (NAD+): M949_1319.
O-Succinyl-L-homoserine <=> L-Homocysteine. O-Succinyl-L-homoserine + Hydrogen sulfide <=> L-Homocysteine + Succinate (R01288, EC 2.5.1.-). Catalysed by O-succinylhomoserine sulfhydrylase: M949_0738.
Indole-3-acetaldehyde <=> Indole-3-acetate. Indole-3-acetaldehyde + NAD+ + H2O <=> Indole-3-acetate + NADH + H+ (R02678, EC 1.2.1.3). Catalysed by aldehyde dehydrogenase (NAD+): M949_1319.
3-Hydroxyanthranilate <=> Cinnavalininate. 2 3-Hydroxyanthranilate + 4 Oxygen <=> Cinnavalininate + 2 Superoxide + 2 Hydrogen peroxide + 2 H+ (R02670, EC 1.11.1.21, 1.11.1.6). Catalysed by catalase: M949_0897; catalase-peroxidase: M949_0945.
Nicotinate D-ribonucleotide <=> Nicotinate. Nicotinate D-ribonucleotide + Diphosphate + ADP + Orthophosphate <=> Nicotinate + 5-Phospho-alpha-D-ribose 1-diphosphate + ATP + H2O + H+ (R01724, EC 6.3.4.21). Catalysed by nicotinate phosphoribosyltransferase: M949_0941.
Nicotinate <=> Nicotinamide. Nicotinamide + H2O <=> Nicotinate + Ammonia (R01268, EC 3.5.1.19). Catalysed by nicotinamidase/pyrazinamidase: M949_2103.
Nicotinate D-ribonucleotide <=> Nicotinate D-ribonucleoside. Nicotinate D-ribonucleotide + H2O <=> Nicotinate D-ribonucleoside + Orthophosphate (R03346, EC 3.1.3.5). Catalysed by 5'-nucleotidase: M949_2023; 5'/3'-nucleotidase: M949_1160; 5'-nucleotidase / UDP-sugar diphosphatase: M949_2022.
Nicotinate D-ribonucleoside <=> Nicotinate. Nicotinate D-ribonucleoside + Orthophosphate <=> Nicotinate + alpha-D-Ribose 1-phosphate + H+ (R02295, EC 2.4.2.1). Catalysed by purine-nucleoside phosphorylase: M949_1702.
NAD+ <=> NADP+. ATP + NAD+ <=> ADP + NADP+ (R00104, EC 2.7.1.23). Catalysed by NAD+ kinase: M949_1421.
NAD+ <=> Nicotinamide. NAD+ + Histone N6-acetyl-L-lysine + H2O <=> Nicotinamide + Histone-L-lysine + O-Acetyl-ADP-ribose + H+ (R10633, EC 2.3.1.286). Catalysed by NAD-dependent protein deacetylase/lipoamidase: M949_0308.
NAD+ <=> Nicotinamide. NAD+ + Protein N6-acetyl-L-lysine + H2O <=> Nicotinamide + Protein lysine + O-Acetyl-ADP-ribose + H+ (R10634, EC 2.3.1.286). Catalysed by NAD-dependent protein deacetylase/lipoamidase: M949_0308.
dGDP <=> dGTP. dGTP + Pyruvate <=> dGDP + Phosphoenolpyruvate (R01858, EC 2.7.1.40). Catalysed by pyruvate kinase: M949_1382.
dGDP <=> dGMP. ATP + dGMP <=> ADP + dGDP (R02090, EC 2.7.4.8). Catalysed by guanylate kinase: M949_0787.
dCDP <=> dCMP. ATP + dCMP <=> ADP + dCDP (R01665, EC 2.7.4.25). Catalysed by CMP/dCMP kinase: M949_1912.
Links Enzyme N6-(lipoyl)lysine + 4-Methyl-2-oxopentanoate and [Dihydrolipoyllysine-residue (2-methylpropanoyl)transferase] S-(3-methylbutanoyl)dihydrolipoyllysine. 4-Methyl-2-oxopentanoate + Enzyme N6-(lipoyl)lysine <=> [Dihydrolipoyllysine-residue (2-methylpropanoyl)transferase] S-(3-methylbutanoyl)dihydrolipoyllysine + CO2 (R01702, EC 1.2.4.4). Catalysed by 2-oxoisovalerate dehydrogenase E1 component: M949_2069.
L-Alanine <=> Pyruvate. L-Alanine + NAD+ + H2O <=> Pyruvate + Ammonia + NADH + H+ (R00396, EC 1.4.1.1). Catalysed by alanine dehydrogenase: M949_0387.
L-Alanine <=> D-Alanine (R00401, EC 5.1.1.1). Catalysed by Alr-MurF fusion protein: M949_1179.
Indole <=> L-Tryptophan. L-Serine + Indole <=> L-Tryptophan + H2O (R00674, EC 4.2.1.20). Catalysed by tryptophan synthase alpha chain: M949_0053; tryptophan synthase beta chain: M949_0050.
Pyridoxal phosphate <=> Pyridoxamine phosphate. Pyridoxamine phosphate + H2O + Oxygen <=> Pyridoxal phosphate + Ammonia + Hydrogen peroxide (R00277, EC 1.4.3.5). Catalysed by pyridoxamine 5'-phosphate oxidase: M949_1905.
O-Phospho-L-serine <=> L-Cysteine. O-Phospho-L-serine + Hydrogen sulfide <=> L-Cysteine + Orthophosphate (R07274, EC 2.5.1.47). Catalysed by cysteine synthase: M949_0674.
Thymidine <=> dTMP. ATP + Thymidine <=> ADP + dTMP (R01567, EC 2.7.1.21). Catalysed by thymidine kinase: M949_1177.
dTTP <=> dTMP. dTTP + H2O <=> dTMP + Diphosphate (R11323, EC 3.6.1.-). Catalysed by nucleoside triphosphate pyrophosphatase: M949_1429.
Thymidine <=> dTMP. dTMP + H2O <=> Thymidine + Orthophosphate (R01569, EC 3.1.3.5). Catalysed by 5'-nucleotidase: M949_2023; 5'/3'-nucleotidase: M949_1160; 5'-nucleotidase / UDP-sugar diphosphatase: M949_2022.
7,8-Diaminononanoate <=> 8-Amino-7-(carboxyamino)nonanoate. 7,8-Diaminononanoate + CO2 <=> 8-Amino-7-(carboxyamino)nonanoate (R12933, EC 6.3.3.3). Catalysed by dethiobiotin synthetase: M949_0488.
3-Hydroxypimeloyl-CoA <=> 3-Oxopimeloyl-CoA. 3-Hydroxypimeloyl-CoA + NAD+ <=> 3-Oxopimeloyl-CoA + NADH + H+ (R05305, EC 1.1.1.35). Catalysed by 3-hydroxyacyl-CoA dehydrogenase: M949_0274.
3-Oxopimeloyl-CoA <=> Glutaryl-CoA. 3-Oxopimeloyl-CoA + CoA <=> Glutaryl-CoA + Acetyl-CoA (R05586, EC 2.3.1.16). Catalysed by acetyl-CoA acyltransferase: M949_0272.
Biotin <=> Biotinyl-5'-AMP. ATP + Biotin <=> Diphosphate + Biotinyl-5'-AMP (R01074, EC 6.3.4.15). Catalysed by BirA family transcriptional regulator, biotin operon repressor / biotin---[acetyl-CoA-carboxylase] ligase: M949_1100.
Biotinyl-5'-AMP <=> Holo-[carboxylase]. Biotinyl-5'-AMP + Apo-[carboxylase] <=> AMP + Holo-[carboxylase] (R05145, EC 6.3.4.15). Catalysed by BirA family transcriptional regulator, biotin operon repressor / biotin---[acetyl-CoA-carboxylase] ligase: M949_1100.
HCO3- <=> CO2. HCO3- + H+ <=> CO2 + H2O (R10092, EC 4.2.1.1). Catalysed by carbonic anhydrase: M949_1485.
Starch <=> alpha-D-Glucose. Starch + H2O <=> D-Glucose + Starch (R01790, EC 3.2.1.3). Catalysed by glucan 1,4-alpha-glucosidase: M949_0302.
Tetrahydrobiopterin <=> 7,8-Dihydrobiopterin. Tetrahydrobiopterin + NADP+ <=> 7,8-Dihydrobiopterin + NADPH + H+ (R11765, EC 1.5.1.3). Catalysed by dihydrofolate reductase: M949_0465, M949_1622.
3-Dehydrosphinganine <=> Oxidized ceramide. 3-Dehydrosphinganine + Acyl-CoA <=> Oxidized ceramide + CoA (R13552, EC 2.3.1.-). Catalysed by bacterial ceramide synthase: M949_1489.
N-Acylsphingosine <=> Glucosylceramide. Glucosylceramide + H2O <=> D-Glucose + N-Acylsphingosine (R01498, EC 3.2.1.45). Catalysed by glucosylceramidase: M949_0477.
Propanoate <=> Propanoyl-CoA. ATP + Propanoate + CoA <=> AMP + Diphosphate + Propanoyl-CoA (R00925, EC 6.2.1.1). Catalysed by acetyl-CoA synthetase: M949_2145.
D-Tagatose 6-phosphate <=> D-Tagatose 1,6-bisphosphate. D-Tagatose 6-phosphate + ATP <=> D-Tagatose 1,6-bisphosphate + ADP (R03236, EC 2.7.1.11). Catalysed by 6-phosphofructokinase 1: M949_1773.
D-Tagatose 6-phosphate <=> D-Tagatose 1,6-bisphosphate. CTP + D-Tagatose 6-phosphate <=> CDP + D-Tagatose 1,6-bisphosphate (R03237, EC 2.7.1.11). Catalysed by 6-phosphofructokinase 1: M949_1773.
D-Tagatose 6-phosphate <=> D-Tagatose 1,6-bisphosphate. UTP + D-Tagatose 6-phosphate <=> UDP + D-Tagatose 1,6-bisphosphate (R03238, EC 2.7.1.11). Catalysed by 6-phosphofructokinase 1: M949_1773.
D-Tagatose 6-phosphate <=> D-Tagatose 1,6-bisphosphate. ITP + D-Tagatose 6-phosphate <=> IDP + D-Tagatose 1,6-bisphosphate (R03239, EC 2.7.1.11). Catalysed by 6-phosphofructokinase 1: M949_1773.
4-Aminobutyraldehyde <=> 4-Aminobutanoate. 4-Aminobutyraldehyde + NADP+ + H2O <=> 4-Aminobutanoate + NADPH + H+ (R01986, EC 1.2.1.3). Catalysed by aldehyde dehydrogenase (NAD+): M949_1319.
4-Aminobutyraldehyde <=> 4-Aminobutanoate. 4-Aminobutyraldehyde + NAD+ + H2O <=> 4-Aminobutanoate + NADH + H+ (R02549, EC 1.2.1.3). Catalysed by aldehyde dehydrogenase (NAD+): M949_1319.
L-Glutamate 5-semialdehyde <=> L-Glutamate. L-Glutamate 5-semialdehyde + NAD+ + H2O <=> L-Glutamate + NADH + H+ (R00245, EC 1.2.1.88). Catalysed by 1-pyrroline-5-carboxylate dehydrogenase: M949_1659.
3'-Phosphoadenylyl sulfate <=> Adenylyl sulfate. 3'-Phosphoadenylyl sulfate + H2O <=> Adenylyl sulfate + Orthophosphate (R00508, EC 3.1.3.7). Catalysed by bifunctional oligoribonuclease and PAP phosphatase NrnA: M949_1346.
Lactose <=> alpha-D-Glucose + D-Galactose. Lactose + H2O <=> alpha-D-Glucose + D-Galactose (R01678, EC 3.2.1.23). Catalysed by beta-galactosidase: M949_0483.
sn-Glycerol 3-phosphate <=> Glycerone phosphate. sn-Glycerol 3-phosphate + NAD+ <=> Glycerone phosphate + NADH + H+ (R00842, EC 1.1.1.94). Catalysed by glycerol-3-phosphate dehydrogenase (NAD(P)+): M949_0728.
sn-Glycerol 3-phosphate <=> Glycerone phosphate. sn-Glycerol 3-phosphate + NADP+ <=> Glycerone phosphate + NADPH + H+ (R00844, EC 1.1.1.94). Catalysed by glycerol-3-phosphate dehydrogenase (NAD(P)+): M949_0728.
1-Aminocyclopropane-1-carboxylate <=> 2-Oxobutanoate. 1-Aminocyclopropane-1-carboxylate + H2O <=> 2-Oxobutanoate + Ammonia (R00997, EC 3.5.99.7). Catalysed by 1-aminocyclopropane-1-carboxylate deaminase: M949_0581.
Phytic acid <=> D-myo-Inositol 1,2,4,5,6-pentakisphosphate. Phytic acid + H2O <=> D-myo-Inositol 1,2,4,5,6-pentakisphosphate + Orthophosphate (R03371, EC 3.1.3.8). Catalysed by 3-phytase: M949_0836.
D-Glucose 6-phosphate <=> D-Glucose. ATP + D-Glucose <=> ADP + D-Glucose 6-phosphate (R00299, EC 2.7.1.2). Catalysed by glucokinase: M949_0763; glucokinase: M949_0988.
D-Glucose 6-phosphate <=> D-Fructose 6-phosphate (R00771, EC 5.3.1.9). Catalysed by glucose-6-phosphate isomerase: M949_1589.
Lactosylceramide <=> Glucosylceramide. Lactosylceramide + H2O <=> Glucosylceramide + D-Galactose (R03355, EC 3.2.1.23). Catalysed by beta-galactosidase: M949_0483.
Glutathione <=> Cys-Gly. Glutathione + H2O <=> Cys-Gly + L-Glutamate (R00494, EC 3.4.19.13). Catalysed by gamma-glutamyltranspeptidase / glutathione hydrolase: M949_0056.
Cys-Gly <=> Glycine + L-Cysteine. Cys-Gly + H2O <=> L-Cysteine + Glycine (R00899, EC 3.4.11.2, 3.4.13.-). Catalysed by aminopeptidase N: M949_1757; dipeptidase D: M949_1903.
Glutathione <=> (5-L-Glutamyl)-L-amino acid. Glutathione + L-Amino acid <=> Cys-Gly + (5-L-Glutamyl)-L-amino acid (R01262, EC 2.3.2.2). Catalysed by gamma-glutamyltranspeptidase / glutathione hydrolase: M949_0056.
R-S-Glutathione <=> R-S-Cysteinylglycine. R-S-Glutathione + H2O <=> R-S-Cysteinylglycine + L-Glutamate (R03916, EC 2.3.2.2). Catalysed by gamma-glutamyltranspeptidase / glutathione hydrolase: M949_0056.
R-S-Cysteinylglycine <=> S-Substituted L-cysteine. R-S-Cysteinylglycine + H2O <=> S-Substituted L-cysteine + Glycine (R04951, EC 3.4.11.2, 3.4.13.-). Catalysed by aminopeptidase N: M949_1757; dipeptidase D: M949_1903.
Glutathione disulfide <=> Glutathione. Hydrogen peroxide + 2 Glutathione <=> Glutathione disulfide + 2 H2O (R00274, EC 1.11.1.9). Catalysed by glutathione peroxidase: M949_1683.
L-Fucose <=> L-Fucono-1,5-lactone. L-Fucose + NAD+ <=> L-Fucono-1,5-lactone + NADH + H+ (R08926, EC 1.1.1.122). Catalysed by D-threo-aldose 1-dehydrogenase: M949_0898.
Peptide <=> L-Proline. Peptide + H2O <=> L-Proline + Peptide (R00135, EC 3.4.11.5). Catalysed by proline iminopeptidase: M949_2117.
L-Asparagine <=> L-Aspartate. L-Asparagine + H2O <=> L-Aspartate + Ammonia (R00485, EC 3.5.1.1). Catalysed by L-asparaginase: M949_1993.
L-Asparagine <=> L-Aspartate. ATP + L-Aspartate + L-Glutamine + H2O <=> AMP + Diphosphate + L-Asparagine + L-Glutamate (R00578, EC 6.3.5.4). Catalysed by asparagine synthase (glutamine-hydrolysing): M949_0089, M949_1606.
ITP <=> IMP. ITP + H2O <=> IMP + Diphosphate (R00720, EC 3.6.1.66). Catalysed by XTP/dITP diphosphohydrolase: M949_0263.
ITP <=> IDP. ATP + IDP <=> ADP + ITP (R00722, EC 2.7.4.6). Catalysed by nucleoside-diphosphate kinase: M949_0590.
Dolichyl phosphate D-mannose <=> GDP-mannose + Dolichyl phosphate. GDP-mannose + Dolichyl phosphate <=> GDP + Dolichyl phosphate D-mannose (R01009, EC 2.4.1.83). Catalysed by dolichol-phosphate mannosyltransferase: M949_1105.
D-Ribose <=> D-Ribose 5-phosphate. ATP + D-Ribose <=> ADP + D-Ribose 5-phosphate (R01051, EC 2.7.1.15). Catalysed by ribokinase: M949_1669.
2-Oxosuccinamate <=> Oxaloacetate. 2-Oxosuccinamate + H2O <=> Oxaloacetate + Ammonia (R00348, EC 3.5.1.3). Catalysed by omega-amidase: M949_1092.
Acyl-[acyl-carrier protein] <=> trans-2,3-Dehydroacyl-[acyl-carrier protein]. Acyl-[acyl-carrier protein] + NADP+ <=> trans-2,3-Dehydroacyl-[acyl-carrier protein] + NADPH + H+ (R01404, EC 1.3.1.10). Catalysed by enoyl-[acyl-carrier protein] reductase I: M949_0277.
Cob(I)alamin <=> Cobamide coenzyme. ATP + Cob(I)alamin <=> Triphosphate + Cobamide coenzyme (R01492, EC 2.5.1.17). Catalysed by cob(I)alamin adenosyltransferase: M949_0599.
Deoxycytidine <=> dCMP. dCMP + H2O <=> Deoxycytidine + Orthophosphate (R01664, EC 3.1.3.5). Catalysed by 5'-nucleotidase: M949_2023; 5'/3'-nucleotidase: M949_1160; 5'-nucleotidase / UDP-sugar diphosphatase: M949_2022.
Deoxycytidine <=> dCMP. ATP + Deoxycytidine <=> ADP + dCMP (R01666, EC 2.7.1.74). Catalysed by deoxyadenosine/deoxycytidine kinase: M949_0144.
Pyridoxal <=> Pyridoxamine. Pyridoxamine + H2O + Oxygen <=> Pyridoxal + Ammonia + Hydrogen peroxide (R01710, EC 1.4.3.5). Catalysed by pyridoxamine 5'-phosphate oxidase: M949_1905.
Pyridoxal <=> Pyridoxine. Pyridoxine + Oxygen <=> Pyridoxal + Hydrogen peroxide (R01711, EC 1.4.3.5). Catalysed by pyridoxamine 5'-phosphate oxidase: M949_1905.
(R)-S-Lactoylglutathione <=> (R)-Lactate. (R)-S-Lactoylglutathione + H2O <=> Glutathione + (R)-Lactate (R01736, EC 3.1.2.6). Catalysed by hydroxyacylglutathione hydrolase: M949_1027, M949_1185, M949_1888.
O-Acetyl-L-homoserine <=> L-Homoserine. Acetyl-CoA + L-Homoserine <=> CoA + O-Acetyl-L-homoserine (R01776, EC 2.3.1.31). Catalysed by homoserine O-acetyltransferase/O-succinyltransferase: M949_0736.
Imidazole-4-acetaldehyde <=> Imidazole-4-acetate. Imidazole-4-acetaldehyde + NAD+ + H2O <=> Imidazole-4-acetate + NADH + H+ (R04065, EC 1.2.1.3). Catalysed by aldehyde dehydrogenase (NAD+): M949_1319.
Nicotinamide-beta-riboside <=> Nicotinamide. Nicotinamide-beta-riboside + Orthophosphate <=> Nicotinamide + alpha-D-Ribose 1-phosphate (R02294, EC 2.4.2.1). Catalysed by purine-nucleoside phosphorylase: M949_1702.
Nicotinamide-beta-riboside <=> Nicotinamide D-ribonucleotide. Nicotinamide D-ribonucleotide + H2O <=> Nicotinamide-beta-riboside + Orthophosphate (R02323, EC 3.1.3.5). Catalysed by 5'-nucleotidase: M949_2023; 5'/3'-nucleotidase: M949_1160; 5'-nucleotidase / UDP-sugar diphosphatase: M949_2022.
Nicotinamide D-ribonucleotide <=> NAD+. ATP + Nicotinamide D-ribonucleotide <=> Diphosphate + NAD+ (R00137, EC 2.7.7.18). Catalysed by nicotinate-nucleotide adenylyltransferase: M949_1472.
Deoxycytidine <=> Deoxyuridine. Deoxycytidine + H2O <=> Deoxyuridine + Ammonia (R02485, EC 3.5.4.5). Catalysed by cytidine deaminase: M949_2113.
Deoxyuridine <=> dUMP. ATP + Deoxyuridine <=> ADP + dUMP (R02099, EC 2.7.1.21). Catalysed by thymidine kinase: M949_1177.
Deoxyuridine <=> dUMP. dUMP + H2O <=> Deoxyuridine + Orthophosphate (R02102, EC 3.1.3.5). Catalysed by 5'-nucleotidase: M949_2023; 5'/3'-nucleotidase: M949_1160; 5'-nucleotidase / UDP-sugar diphosphatase: M949_2022.
Deoxyuridine <=> Uracil. Deoxyuridine + Orthophosphate <=> Uracil + 2-Deoxy-D-ribose 1-phosphate (R02484, EC 2.4.2.3, 2.4.2.1). Catalysed by uridine phosphorylase: M949_0066; purine-nucleoside phosphorylase: M949_1702.
beta-D-Fructose 6-phosphate <=> alpha-D-Glucose 6-phosphate. alpha-D-Glucose 6-phosphate <=> beta-D-Fructose 6-phosphate (R02740, EC 5.3.1.9). Catalysed by glucose-6-phosphate isomerase: M949_1589.
2-Deoxy-D-ribose 5-phosphate <=> D-Glyceraldehyde 3-phosphate. 2-Deoxy-D-ribose 5-phosphate <=> D-Glyceraldehyde 3-phosphate + Acetaldehyde (R01066, EC 4.1.2.4). Catalysed by deoxyribose-phosphate aldolase: M949_0544.
2-Deoxy-D-ribose 5-phosphate <=> Deoxyribose. 2-Deoxy-D-ribose 5-phosphate + ADP <=> Deoxyribose + ATP (R02750, EC 2.7.1.15). Catalysed by ribokinase: M949_1669.
3-Oxoacyl-[acyl-carrier protein] <=> (3R)-3-Hydroxyacyl-[acyl-carrier protein]. (3R)-3-Hydroxyacyl-[acyl-carrier protein] + NADP+ <=> 3-Oxoacyl-[acyl-carrier protein] + NADPH + H+ (R02767, EC 1.1.1.100). Catalysed by 3-oxoacyl-[acyl-carrier protein] reductase: M949_0368, M949_1174.
(3R)-3-Hydroxyacyl-[acyl-carrier protein] <=> trans-2,3-Dehydroacyl-[acyl-carrier protein]. (3R)-3-Hydroxyacyl-[acyl-carrier protein] <=> trans-2,3-Dehydroacyl-[acyl-carrier protein] + H2O (R10208, EC 4.2.1.59). Catalysed by UDP-3-O-[3-hydroxymyristoyl] N-acetylglucosamine deacetylase / 3-hydroxyacyl-[acyl-carrier-protein] dehydratase: M949_1751.
UDP-N-acetylmuramoyl-L-alanine <=> UDP-N-acetylmuramoyl-L-alanyl-D-glutamate. ATP + UDP-N-acetylmuramoyl-L-alanine + D-Glutamate <=> ADP + Orthophosphate + UDP-N-acetylmuramoyl-L-alanyl-D-glutamate (R02783, EC 6.3.2.9). Catalysed by UDP-N-acetylmuramoylalanine--D-glutamate ligase: M949_1312.
UDP-N-acetylmuramoyl-L-alanyl-gamma-D-glutamyl-L-lysine <=> UDPMurNAc(oyl-L-Ala-D-gamma-Glu-L-Lys-D-Ala-D-Ala). ATP + UDP-N-acetylmuramoyl-L-alanyl-gamma-D-glutamyl-L-lysine + D-Alanyl-D-alanine <=> ADP + Orthophosphate + UDPMurNAc(oyl-L-Ala-D-gamma-Glu-L-Lys-D-Ala-D-Ala) (R04573, EC 6.3.2.10). Catalysed by Alr-MurF fusion protein: M949_1179; UDP-N-acetylmuramoyl-tripeptide--D-alanyl-D-alanine ligase: M949_0244.
UDPMurNAc(oyl-L-Ala-D-gamma-Glu-L-Lys-D-Ala-D-Ala) <=> MurAc(oyl-L-Ala-D-gamma-Glu-L-Lys-D-Ala-D-Ala)-diphospho-undecaprenol. UDPMurNAc(oyl-L-Ala-D-gamma-Glu-L-Lys-D-Ala-D-Ala) + di-trans,poly-cis-Undecaprenyl phosphate <=> UMP + MurAc(oyl-L-Ala-D-gamma-Glu-L-Lys-D-Ala-D-Ala)-diphospho-undecaprenol (R05629, EC 2.7.8.13). Catalysed by phospho-N-acetylmuramoyl-pentapeptide-transferase: M949_1311.
MurAc(oyl-L-Ala-D-gamma-Glu-L-Lys-D-Ala-D-Ala)-diphospho-undecaprenol <=> Undecaprenyl-diphospho-N-acetylmuramoyl-(N-acetylglucosamine)-L-alanyl-gamma-D-glutamyl-L-lysyl-D-alanyl-D-alanine. MurAc(oyl-L-Ala-D-gamma-Glu-L-Lys-D-Ala-D-Ala)-diphospho-undecaprenol + UDP-N-acetyl-alpha-D-glucosamine <=> Undecaprenyl-diphospho-N-acetylmuramoyl-(N-acetylglucosamine)-L-alanyl-gamma-D-glutamyl-L-lysyl-D-alanyl-D-alanine + UDP (R05662, EC 2.4.1.227). Catalysed by UDP-N-acetylglucosamine--N-acetylmuramyl-(pentapeptide) pyrophosphoryl-undecaprenol N-acetylglucosamine transferase: M949_1314.
XTP <=> Xanthosine 5'-phosphate. XTP + H2O <=> Xanthosine 5'-phosphate + Diphosphate (R02720, EC 3.6.1.66). Catalysed by XTP/dITP diphosphohydrolase: M949_0263.
Pantetheine <=> Pantetheine 4'-phosphate. ATP + Pantetheine <=> ADP + Pantetheine 4'-phosphate (R02971, EC 2.7.1.33). Catalysed by type III pantothenate kinase: M949_1205.
UDP-N-acetylmuramoyl-L-alanine <=> UDP-N-acetylmuramate. ATP + UDP-N-acetylmuramate + L-Alanine <=> ADP + Orthophosphate + UDP-N-acetylmuramoyl-L-alanine (R03193, EC 6.3.2.8). Catalysed by UDP-N-acetylmuramate--alanine ligase: M949_1315.
4-Trimethylammoniobutanal <=> 4-Trimethylammoniobutanoate. 4-Trimethylammoniobutanal + NAD+ + H2O <=> 4-Trimethylammoniobutanoate + NADH + H+ (R03283, EC 1.2.1.3). Catalysed by aldehyde dehydrogenase (NAD+): M949_1319.
3-Carboxy-cis,cis-muconate <=> 3,4-Dihydroxybenzoate. 3,4-Dihydroxybenzoate + Oxygen <=> 3-Carboxy-cis,cis-muconate (R01631, EC 1.13.11.3). Catalysed by protocatechuate 3,4-dioxygenase, beta subunit: M949_0031.
3'-AMP <=> Adenosine. 3'-AMP + H2O <=> Adenosine + Orthophosphate (R01562, EC 3.1.3.6). Catalysed by 5'/3'-nucleotidase: M949_1160.
3'-UMP <=> Uridine. 3'-UMP + H2O <=> Uridine + Orthophosphate (R01877, EC 3.1.3.6). Catalysed by 5'/3'-nucleotidase: M949_1160.
Carbamate <=> Carbamoyl phosphate. ATP + Carbamate <=> ADP + Carbamoyl phosphate (R01395, EC 6.3.5.5). Catalysed by carbamoyl-phosphate synthase large subunit: M949_1997; carbamoyl-phosphate synthase small subunit: M949_1995.
D-Allose 6-phosphate <=> D-Allulose 6-phosphate (R09030, EC 5.3.1.6). Catalysed by ribose 5-phosphate isomerase B: M949_1168.
L-Selenocysteine <=> L-Alanine + Hydrogen selenide. L-Selenocysteine + Reduced acceptor <=> Hydrogen selenide + L-Alanine + Acceptor (R03599, EC 4.4.1.16). Catalysed by cysteine desulfurase / selenocysteine lyase: M949_0948.
Glutaminyl-tRNA <=> L-Glutamine. ATP + L-Glutamine + tRNA(Gln) <=> AMP + Diphosphate + Glutaminyl-tRNA (R03652, EC 6.1.1.18). Catalysed by glutaminyl-tRNA synthetase: M949_2006.
L-Glutamyl-tRNA(Gln) <=> L-Glutamate. ATP + L-Glutamate + tRNA(Gln) <=> AMP + Diphosphate + L-Glutamyl-tRNA(Gln) (R03651, EC 6.1.1.24). Catalysed by nondiscriminating glutamyl-tRNA synthetase: M949_1496.
3'-CMP <=> Cytidine. 3'-CMP + H2O <=> Cytidine + Orthophosphate (R02370, EC 3.1.3.6). Catalysed by 5'/3'-nucleotidase: M949_1160.
5-Hydroxyindoleacetaldehyde <=> 5-Hydroxyindoleacetate. 5-Hydroxyindoleacetaldehyde + NAD+ + H2O <=> 5-Hydroxyindoleacetate + H+ + NADH (R04903, EC 1.2.1.3). Catalysed by aldehyde dehydrogenase (NAD+): M949_1319.
Selenohomocysteine <=> L-Selenomethionine. Selenohomocysteine + 5-Methyltetrahydropteroyltri-L-glutamate <=> L-Selenomethionine + Tetrahydropteroyltri-L-glutamate (R09365, EC 2.1.1.13, 2.1.1.14). Catalysed by 5-methyltetrahydrofolate--homocysteine methyltransferase: M949_0492, M949_0494; 5-methyltetrahydropteroyltriglutamate--homocysteine methyltransferase: M949_1931.
L-Selenomethionine <=> Selenomethionyl-tRNA(Met). ATP + L-Selenomethionine + tRNA(Met) <=> AMP + Diphosphate + Selenomethionyl-tRNA(Met) (R04773, EC 6.1.1.10). Catalysed by methionyl-tRNA synthetase: M949_2060.
Guanosine 3'-phosphate <=> Guanosine. Guanosine 3'-phosphate + H2O <=> Guanosine + Orthophosphate (R02148, EC 3.1.3.6). Catalysed by 5'/3'-nucleotidase: M949_1160.
trans-3-Chloroacrylic acid <=> trans-3-Chloroallyl aldehyde. trans-3-Chloroallyl aldehyde + H2O <=> trans-3-Chloroacrylic acid + 2 H+ (R05237, EC 1.2.1.3). Catalysed by aldehyde dehydrogenase (NAD+): M949_1319.
cis-3-Chloroacrylic acid <=> cis-3-Chloroallyl aldehyde. cis-3-Chloroallyl aldehyde + H2O <=> cis-3-Chloroacrylic acid + 2 H+ (R05238, EC 1.2.1.3). Catalysed by aldehyde dehydrogenase (NAD+): M949_1319.
Chloroacetic acid <=> Chloroacetaldehyde. Chloroacetaldehyde + NAD+ + H2O <=> Chloroacetic acid + NADH + H+ (R05286, EC 1.2.1.3). Catalysed by aldehyde dehydrogenase (NAD+): M949_1319.
(S)-2-Aminobutanoate <=> 2-Oxobutanoate. (S)-2-Aminobutanoate + 2-Oxoglutarate <=> 2-Oxobutanoate + L-Glutamate (R10991, EC 2.6.1.42). Catalysed by branched-chain amino acid aminotransferase: M949_0589.
H. pylori KDO2-lipid IVA <=> Stearoyl-KDO2-lipid IVA. Octadecanoyl-[acyl-carrier protein] + H. pylori KDO2-lipid IVA <=> Stearoyl-KDO2-lipid IVA + Acyl-carrier protein (R12193, EC 2.3.1.-). Catalysed by Kdo2-lipid IVA lauroyltransferase/acyltransferase: M949_2107.
Acyl-[acyl-carrier protein] + Malonyl-[acyl-carrier protein] <=> 3-Oxoacyl-[acyl-carrier protein] + CO2 + Acyl-carrier protein (R02768, EC 2.3.1.179). Catalysed by 3-oxoacyl-[acyl-carrier-protein] synthase II: M949_0490, M949_1379.

[Other genes on the map]
M949_0823: cytochrome c class i [K00406]
M949_0822: cytochrome c oxidase cbb3-type subunit IV [K00407]
M949_2030: ATP synthase f0 subcomplex a subunit [K02108]
M949_2032: ATP synthase f0 subcomplex b subunit [K02109]
M949_2031: ATP synthase f0 subcomplex c subunit [K02110]
M949_2034: ATP synthase f1 subcomplex alpha subunit [K02111; EC 7.1.2.2, 7.2.2.1]
M949_0592: ATP synthase f1, beta subunit [K02112; EC 7.1.2.2, 7.2.2.1]
M949_2033: ATP synthase f1 subcomplex delta subunit [K02113]
M949_0591: ATPase, f1 complex, delta/epsilon subunit [K02114]
M949_2035: ATP synthase f1 subcomplex gamma subunit [K02115]
M949_1309: peptidoglycan glycosyltransferase [K03587; EC 3.4.16.4]
M949_0289: monofunctional biosynthetic peptidoglycan transglycosylase [K03814; EC 2.4.99.28]
M949_2041: faD-dependent pyridine nucleotide-disulfide oxidoreductase [K03885; EC 1.6.5.9]
M949_1151: peptidoglycan glycosyltransferase [K05366; EC 2.4.99.28, 3.4.16.4]
M949_0983: peptidoglycan glycosyltransferase [K05515; EC 3.4.16.4]
M949_0251: D-alanyl-D-alanine carboxypeptidase [K07259; EC 3.4.16.4, 3.4.21.-]
M949_1973: Peptidase S13, D-Ala-D-Ala carboxypeptidase C [K07259; EC 3.4.16.4, 3.4.21.-]
M949_0622: cytochrome c class i [K08738]
M949_2164: Cytochrome c551/c552 [K08738]
M949_0821: Cytochrome c oxidase subunit CcoN [K15862; EC 7.1.1.9]

This pathway is Metabolic pathways - Riemerella anatipestifer CH3.
KEGG pathway rat01100

[Modules complete in this genome]
Cysteine biosynthesis, serine => cysteine (M00021)
Tryptophan biosynthesis, chorismate => tryptophan (M00023)
Tetrahydrofolate biosynthesis, GTP => THF (M00126)
C10-C20 isoprenoid biosynthesis, bacteria (M00364)
De novo purine biosynthesis, PRPP + glutamine => IMP (M00048)
Adenine ribonucleotide biosynthesis, IMP => ADP,ATP (M00049)
Guanine ribonucleotide biosynthesis, IMP => GDP,GTP (M00050)
Pyrimidine ribonucleotide biosynthesis, UMP => UDP/UTP,CDP/CTP (M00052)
Cytochrome c oxidase, cbb3-type (M00156)
Deoxyribonucleotide biosynthesis, ADP/GDP/CDP/UDP => dATP/dGTP/dCTP/dUTP (M00053)
beta-Oxidation, acyl-CoA synthesis (M00086)
CMP-KDO biosynthesis, ribulose-5P => CMP-KDO (M00063)
C1-unit interconversion, prokaryotes (M00140)
Citrate cycle, first carbon oxidation, oxaloacetate => 2-oxoglutarate (M00010)
Citrate cycle, second carbon oxidation, 2-oxoglutarate => oxaloacetate (M00011)
Glycolysis, core module involving three-carbon compounds (M00002)
Gluconeogenesis, oxaloacetate => fructose-6P (M00003)
PRPP biosynthesis, ribose-5P => PRPP (M00005)
Glycolysis (Embden-Meyerhof pathway), glucose => pyruvate (M00001)
Pentose phosphate pathway, non-oxidative phase, fructose-6P => ribose-5P (M00007)
Citrate cycle (TCA cycle, Krebs cycle) (M00009)
Coenzyme A biosynthesis, pantothenate => CoA (M00120)
Heme biosynthesis, plants and bacteria, glutamate => heme (M00121)
Biotin biosynthesis, pimeloyl-ACP/CoA => biotin (M00123)
Glycine cleavage system (M00621)
F-type ATPase, prokaryotes and chloroplasts (M00157)
Fatty acid biosynthesis, initiation (M00082)
Fatty acid biosynthesis, elongation (M00083)
Pyruvate oxidation, pyruvate => acetyl-CoA (M00307)
Phosphatidylethanolamine (PE) biosynthesis, PA => PS => PE (M00093)
dTDP-L-Rha biosynthesis, Glc-1P => dTDP-L-Rha (M00793)
Lipoic acid biosynthesis, plants and bacteria, octanoyl-ACP => dihydrolipoyl-E2/H (M00881)
Proline degradation, proline => glutamate (M00970)
UDP-GalNAcA biosynthesis, UDP-GlcNAc => UDP-GalNAcA (M01036)
UDP-GlcA/GalA biosynthesis, UDP-Glc => UDP-GlcA => UDP-GalA (M00999)
GDP-Man biosynthesis, Fru-6P => GDP-Man (M01000)

[Related pathways]
Glycolysis / Gluconeogenesis; Citrate cycle (TCA cycle); Pentose phosphate pathway; Pentose and glucuronate interconversions; Fructose and mannose metabolism; Galactose metabolism; Ascorbate and aldarate metabolism; Fatty acid biosynthesis; Fatty acid degradation; Ubiquinone and other terpenoid-quinone biosynthesis; Oxidative phosphorylation; Arginine biosynthesis; Purine metabolism; Pyrimidine metabolism; Alanine, aspartate and glutamate metabolism; Tetracycline biosynthesis; Glycine, serine and threonine metabolism; Monobactam biosynthesis; Cysteine and methionine metabolism; Valine, leucine and isoleucine degradation; Valine, leucine and isoleucine biosynthesis; Lysine biosynthesis; Lysine degradation; Arginine and proline metabolism; Tyrosine metabolism; Phenylalanine metabolism; Benzoate degradation; Tryptophan metabolism; Phenylalanine, tyrosine and tryptophan biosynthesis; Novobiocin biosynthesis; beta-Alanine metabolism; Taurine and hypotaurine metabolism; Selenocompound metabolism; Cyanoamino acid metabolism; D-Amino acid metabolism; Glutathione metabolism; Starch and sucrose metabolism; Other glycan degradation; Amino sugar and nucleotide sugar metabolism; Streptomycin biosynthesis; Polyketide sugar unit biosynthesis; Acarbose and validamycin biosynthesis; Lipopolysaccharide biosynthesis; O-Antigen nucleotide sugar biosynthesis; O-Antigen repeat unit biosynthesis; Exopolysaccharide biosynthesis; Peptidoglycan biosynthesis; Teichoic acid biosynthesis; Glycerolipid metabolism; Inositol phosphate metabolism; Glycerophospholipid metabolism; alpha-Linolenic acid metabolism; Sphingolipid metabolism; Pyruvate metabolism; Chloroalkane and chloroalkene degradation; Glyoxylate and dicarboxylate metabolism; Propanoate metabolism; Styrene degradation; Butanoate metabolism; One carbon pool by folate; Methane metabolism; Carbon fixation by Calvin cycle; Other carbon fixation pathways; Thiamine metabolism; Riboflavin metabolism; Vitamin B6 metabolism; Nicotinate and nicotinamide metabolism; Pantothenate and CoA biosynthesis; Biotin metabolism; Lipoic acid metabolism; Folate biosynthesis; Porphyrin metabolism; Terpenoid backbone biosynthesis; Pinene, camphor and geraniol degradation; Nitrogen metabolism; Sulfur metabolism
